Biosynthesis of secondary metabolites - Lactobacillus helveticus KLDS1.8701
KEGG pathway lhd01110
Organism: Lactobacillus helveticus KLDS1.8701 (Prokaryotes > Bacteria > Bacilli > Lactobacillus)
The steps and any description are KEGG's general ones. This genome's genes are matched to them by orthology.
Class: Pathway map

C10-C20 isoprenoid biosynthesis, bacteria (module M00364, complete in this genome):
1) Dimethylallyl diphosphate + Isopentenyl diphosphate <=> Geranyl diphosphate. Dimethylallyl diphosphate + Isopentenyl diphosphate <=> Diphosphate + Geranyl diphosphate (R01658, EC 2.5.1.1). Catalysed by geranylgeranyl diphosphate synthase, type II: HUO_05035.
2) Geranyl diphosphate + Isopentenyl diphosphate <=> trans,trans-Farnesyl diphosphate. Geranyl diphosphate + Isopentenyl diphosphate <=> Diphosphate + trans,trans-Farnesyl diphosphate (R02003, EC 2.5.1.10). Catalysed by geranylgeranyl diphosphate synthase, type II: HUO_05035.
3) trans,trans-Farnesyl diphosphate + Isopentenyl diphosphate <=> Geranylgeranyl diphosphate. trans,trans-Farnesyl diphosphate + Isopentenyl diphosphate <=> Diphosphate + Geranylgeranyl diphosphate (R02061, EC 2.5.1.29). Catalysed by geranylgeranyl diphosphate synthase, type II: HUO_05035.

Cysteine biosynthesis, serine => cysteine (module M00021, complete in this genome):
1) L-Serine <=> O-Acetyl-L-serine. L-Serine + Acetyl-CoA <=> O-Acetyl-L-serine + CoA (R00586, EC 2.3.1.30). Catalysed by serine O-acetyltransferase: HUO_10625; serine O-acetyltransferase: HUO_05475.
2) O-Acetyl-L-serine + Hydrogen sulfide <=> L-Cysteine. O-Acetyl-L-serine + Hydrogen sulfide <=> L-Cysteine + Acetate (R00897, EC 2.5.1.47). Catalysed by cysteine synthase: HUO_05470, HUO_10635.

Lysine biosynthesis, DAP aminotransferase pathway, aspartate => lysine (module M00527, partly present):
1) L-Aspartate <=> 4-Phospho-L-aspartate. Reaction R00480. No gene is listed for this step.
2) 4-Phospho-L-aspartate <=> L-Aspartate 4-semialdehyde. L-Aspartate 4-semialdehyde + Orthophosphate + NADP+ <=> 4-Phospho-L-aspartate + NADPH + H+ (R02291, EC 1.2.1.11). Catalysed by aspartate-semialdehyde dehydrogenase: HUO_07500.
3) L-Aspartate 4-semialdehyde <=> (2S,4S)-4-Hydroxy-2,3,4,5-tetrahydrodipicolinate. L-Aspartate 4-semialdehyde + Pyruvate <=> (2S,4S)-4-Hydroxy-2,3,4,5-tetrahydrodipicolinate + H2O (R10147, EC 4.3.3.7). Catalysed by 4-hydroxy-tetrahydrodipicolinate synthase: HUO_07515.
4) (2S,4S)-4-Hydroxy-2,3,4,5-tetrahydrodipicolinate <=> 2,3,4,5-Tetrahydrodipicolinate. 2,3,4,5-Tetrahydrodipicolinate + NAD+ + H2O <=> (2S,4S)-4-Hydroxy-2,3,4,5-tetrahydrodipicolinate + NADH + H+ (R04198, EC 1.17.1.8). Catalysed by 4-hydroxy-tetrahydrodipicolinate reductase: HUO_07510. Alternatively: 2,3,4,5-Tetrahydrodipicolinate + NADP+ + H2O <=> (2S,4S)-4-Hydroxy-2,3,4,5-tetrahydrodipicolinate + NADPH + H+ (R04199, EC 1.17.1.8). Catalysed by 4-hydroxy-tetrahydrodipicolinate reductase: HUO_07510.
5) 2,3,4,5-Tetrahydrodipicolinate <=> LL-2,6-Diaminoheptanedioate. Reaction R07613. No gene is listed for this step.
6) LL-2,6-Diaminoheptanedioate <=> meso-2,6-Diaminoheptanedioate (R02735, EC 5.1.1.7). Catalysed by diaminopimelate epimerase: HUO_07550.
7) meso-2,6-Diaminoheptanedioate <=> L-Lysine. meso-2,6-Diaminoheptanedioate <=> L-Lysine + CO2 (R00451, EC 4.1.1.20). Catalysed by diaminopimelate decarboxylase: HUO_07530.

C5 isoprenoid biosynthesis, mevalonate pathway (module M00095, partly present):
1) Acetyl-CoA <=> Acetoacetyl-CoA. 2 Acetyl-CoA <=> CoA + Acetoacetyl-CoA (R00238, EC 2.3.1.9). Catalysed by acetyl-CoA C-acetyltransferase: HUO_08895.
2) Acetoacetyl-CoA + Acetyl-CoA <=> (S)-3-Hydroxy-3-methylglutaryl-CoA. (S)-3-Hydroxy-3-methylglutaryl-CoA + CoA <=> Acetyl-CoA + H2O + Acetoacetyl-CoA (R01978, EC 2.3.3.10). Catalysed by hydroxymethylglutaryl-CoA synthase: HUO_08885.
3) (S)-3-Hydroxy-3-methylglutaryl-CoA <=> (R)-Mevalonate. Reaction R02082. No gene is listed for this step.
4) (R)-Mevalonate <=> (R)-5-Phosphomevalonate. ATP + (R)-Mevalonate <=> ADP + (R)-5-Phosphomevalonate (R02245, EC 2.7.1.36). Catalysed by mevalonate kinase: HUO_05720.
5) (R)-5-Phosphomevalonate <=> (R)-5-Diphosphomevalonate. ATP + (R)-5-Phosphomevalonate <=> ADP + (R)-5-Diphosphomevalonate (R03245, EC 2.7.4.2). Catalysed by phosphomevalonate kinase: HUO_05710.
6) (R)-5-Diphosphomevalonate <=> Isopentenyl diphosphate. ATP + (R)-5-Diphosphomevalonate <=> ADP + Orthophosphate + Isopentenyl diphosphate + CO2 (R01121, EC 4.1.1.33). Catalysed by diphosphomevalonate decarboxylase: HUO_05715.
7) Isopentenyl diphosphate <=> Dimethylallyl diphosphate (R01123, EC 5.3.3.2). Catalysed by isopentenyl-diphosphate Delta-isomerase: HUO_05705.

Further reactions:
- (S)-3-Hydroxy-3-methylglutaryl-CoA <=> (R)-Mevalonate. (R)-Mevalonate + CoA + 2 NAD+ <=> (S)-3-Hydroxy-3-methylglutaryl-CoA + 2 NADH + 2 H+ (R02081, EC 1.1.1.88). Catalysed by hydroxymethylglutaryl-CoA reductase: HUO_08890.
- Glycine <=> L-Serine. 5,10-Methylenetetrahydrofolate + Glycine + H2O <=> Tetrahydrofolate + L-Serine (R00945, EC 2.1.2.1). Catalysed by glycine hydroxymethyltransferase: glyA (HUO_02230).
- Riboflavin <=> FMN. ATP + Riboflavin <=> ADP + FMN (R00549, EC 2.7.1.26). Catalysed by riboflavin kinase / FMN adenylyltransferase: HUO_05415.
- FMN <=> FAD. ATP + FMN <=> Diphosphate + FAD (R00161, EC 2.7.7.2). Catalysed by riboflavin kinase / FMN adenylyltransferase: HUO_05415.
- D-Fructose 6-phosphate <=> D-Mannose 6-phosphate. D-Mannose 6-phosphate <=> D-Fructose 6-phosphate (R00772, EC 5.3.1.8). Catalysed by mannose-6-phosphate isomerase: HUO_08255.
- Anthraniloyl-CoA <=> 2-Methylquinolin-4-ol. Anthraniloyl-CoA + 2 Malonyl-CoA <=> 2-Methylquinolin-4-ol + 3 CO2 + 3 CoA (R12049, EC 2.3.1.-). Catalysed by acyl carrier protein: HUO_00100, HUO_05140.
- L-Methionine <=> S-Adenosyl-L-methionine. Orthophosphate + Diphosphate + S-Adenosyl-L-methionine <=> ATP + L-Methionine + H2O (R00177, EC 2.5.1.6). Catalysed by S-adenosylmethionine synthetase: HUO_03515.
- 3-Dehydroquinate <=> 3-Dehydroshikimate. 3-Dehydroquinate <=> 3-Dehydroshikimate + H2O (R03084, EC 4.2.1.10). Catalysed by 3-dehydroquinate dehydratase I: HUO_04370.
- D-Glucose 1-phosphate <=> ADP-glucose. ATP + D-Glucose 1-phosphate <=> Diphosphate + ADP-glucose (R00948, EC 2.7.7.27). Catalysed by glucose-1-phosphate adenylyltransferase: HUO_08630.
- Ammonia <=> L-Glutamine. ATP + L-Glutamate + Ammonia <=> ADP + Orthophosphate + L-Glutamine (R00253, EC 6.3.1.2). Catalysed by glutamine synthetase: HUO_04275.
- L-Glutamine <=> Carbamoyl phosphate. 2 ATP + L-Glutamine + HCO3- + H2O <=> 2 ADP + Orthophosphate + L-Glutamate + Carbamoyl phosphate (R00575, EC 6.3.5.5). Catalysed by carbamoyl-phosphate synthase large subunit: HUO_04870, HUO_05815; carbamoyl-phosphate synthase small subunit: HUO_04865, HUO_05810.
- 2-Dehydropantoate <=> (R)-Pantoate. (R)-Pantoate + NADP+ <=> 2-Dehydropantoate + NADPH + H+ (R02472, EC 1.1.1.169). Catalysed by 2-dehydropantoate 2-reductase: HUO_09305.
- trans,trans-Farnesyl diphosphate <=> di-trans,poly-cis-Undecaprenyl diphosphate. trans,trans-Farnesyl diphosphate + 8 Isopentenyl diphosphate <=> di-trans,poly-cis-Undecaprenyl diphosphate + 8 Diphosphate (R06447, EC 2.5.1.31). Catalysed by undecaprenyl diphosphate synthase: HUO_05355.
- Acyl-carrier protein + Malonyl-CoA <=> Malonyl-[acyl-carrier protein]. Malonyl-CoA + Acyl-carrier protein <=> CoA + Malonyl-[acyl-carrier protein] (R01626, EC 2.3.1.39). Catalysed by [acyl-carrier-protein] S-malonyltransferase: HUO_00095.
- Acetyl-CoA <=> Malonyl-CoA. ATP + Acetyl-CoA + HCO3- <=> ADP + Orthophosphate + Malonyl-CoA (R00742, EC 6.4.1.2). Catalysed by acetyl-CoA carboxylase, biotin carboxylase subunit: HUO_00070; acetyl-CoA carboxylase carboxyl transferase subunit alpha: HUO_00060; acetyl-CoA carboxylase carboxyl transferase subunit beta: HUO_00065; acetyl-CoA carboxylase biotin carboxyl carrier protein: HUO_00080.
- Malonyl-CoA <=> Dodecanoyl-[acyl-carrier protein]. Malonyl-CoA + Acetyl-CoA <=> Dodecanoyl-[acyl-carrier protein] (R11671). Catalysed by 3-oxoacyl-[acyl-carrier protein] reductase: HUO_00090, HUO_08710; enoyl-[acyl-carrier protein] reductase I: HUO_00055; [acyl-carrier-protein] S-malonyltransferase: HUO_00095.
- Pyruvate <=> Phosphoenolpyruvate. ATP + Pyruvate <=> ADP + Phosphoenolpyruvate (R00200, EC 2.7.1.40). Catalysed by pyruvate kinase: HUO_06945.
- Dimethylallyl diphosphate <=> tRNA containing 6-isopentenyladenosine. Dimethylallyl diphosphate + tRNA adenine <=> Diphosphate + tRNA containing 6-isopentenyladenosine (R01122, EC 2.5.1.75). Catalysed by tRNA dimethylallyltransferase: HUO_04255.
- 3-Phospho-D-glycerate <=> 3-Phospho-D-glyceroyl phosphate. ATP + 3-Phospho-D-glycerate <=> ADP + 3-Phospho-D-glyceroyl phosphate (R01512, EC 2.7.2.3). Catalysed by phosphoglycerate kinase: HUO_08480.
- L-Cystathionine <=> L-Homocysteine. L-Cystathionine + H2O <=> L-Homocysteine + Ammonia + Pyruvate (R01286, EC 4.4.1.13). Catalysed by cysteine-S-conjugate beta-lyase: HUO_10630.
- L-Homocysteine <=> L-Methionine. 5-Methyltetrahydropteroyltri-L-glutamate + L-Homocysteine <=> Tetrahydropteroyltri-L-glutamate + L-Methionine (R04405, EC 2.1.1.14). Catalysed by 5-methyltetrahydropteroyltriglutamate--homocysteine methyltransferase: HUO_00010.
- D-Glycerate <=> 2-Phospho-D-glycerate. D-Glycerate + ATP <=> 2-Phospho-D-glycerate + ADP (R08572, EC 2.7.1.165). Catalysed by glycerate 2-kinase: HUO_08360.
- 2-Phospho-D-glycerate <=> Phosphoenolpyruvate. 2-Phospho-D-glycerate <=> Phosphoenolpyruvate + H2O (R00658, EC 4.2.1.11). Catalysed by enolase 1/2/3: HUO_07365.
- 2-Phospho-D-glycerate <=> 3-Phospho-D-glycerate (R01518, EC 5.4.2.11). Catalysed by 2,3-bisphosphoglycerate-dependent phosphoglycerate mutase: gpmA (HUO_01910), HUO_02680.
- Ammonia <=> L-Glutamine. L-Glutamine + H2O <=> L-Glutamate + Ammonia (R00256, EC 3.5.1.2, 6.3.5.5). Catalysed by carbamoyl-phosphate synthase large subunit: HUO_04870, HUO_05815; carbamoyl-phosphate synthase small subunit: HUO_04865, HUO_05810; phosphoribosylformylglycinamidine synthase subunit PurQ / glutaminase: HUO_04400.
- Phosphatidate <=> CDP-diacylglycerol. CTP + Phosphatidate <=> Diphosphate + CDP-diacylglycerol (R01799, EC 2.7.7.41). Catalysed by phosphatidate cytidylyltransferase: HUO_05360.
- Phosphatidate <=> 1-Acyl-sn-glycerol 3-phosphate. Phosphatidate + CoA <=> 1-Acyl-sn-glycerol 3-phosphate + Acyl-CoA (R02241, EC 2.3.1.51). Catalysed by 1-acyl-sn-glycerol-3-phosphate acyltransferase: HUO_05320.
- 1,2-Diacyl-sn-glycerol <=> Phosphatidate. ATP + 1,2-Diacyl-sn-glycerol <=> ADP + Phosphatidate (R02240, EC 2.7.1.107). Catalysed by diacylglycerol kinase (ATP): HUO_09340.
- L-Ornithine <=> Putrescine. L-Ornithine <=> Putrescine + CO2 (R00670, EC 4.1.1.17). Catalysed by ornithine decarboxylase: HUO_10020.
- sn-Glycerol 3-phosphate <=> Glycerone phosphate. sn-Glycerol 3-phosphate + NAD+ <=> Glycerone phosphate + NADH + H+ (R00842, EC 1.1.1.94). Catalysed by glycerol-3-phosphate dehydrogenase (NAD(P)+): HUO_08635.
- sn-Glycerol 3-phosphate <=> Glycerone phosphate. sn-Glycerol 3-phosphate + NADP+ <=> Glycerone phosphate + NADPH + H+ (R00844, EC 1.1.1.94). Catalysed by glycerol-3-phosphate dehydrogenase (NAD(P)+): HUO_08635.
- sn-Glycerol 3-phosphate <=> 1-Acyl-sn-glycerol 3-phosphate. Acyl phosphate + sn-Glycerol 3-phosphate <=> 1-Acyl-sn-glycerol 3-phosphate + Orthophosphate (R12241, EC 2.3.1.275). Catalysed by acyl phosphate:glycerol-3-phosphate acyltransferase: HUO_01930, HUO_05985.
- D-Ribulose 5-phosphate <=> D-Xylulose 5-phosphate (R01529, EC 5.1.3.1). Catalysed by ribulose-phosphate 3-epimerase: HUO_05095.
- D-Fructose 6-phosphate <=> D-Fructose 1,6-bisphosphate. ATP + D-Fructose 6-phosphate <=> ADP + D-Fructose 1,6-bisphosphate (R00756, EC 2.7.1.11). Catalysed by 6-phosphofructokinase 1: HUO_06950.
- D-Fructose 1,6-bisphosphate <=> Glycerone phosphate + D-Glyceraldehyde 3-phosphate (R01068, EC 4.1.2.13). Catalysed by fructose-bisphosphate aldolase, class II: HUO_03665.
- D-Glyceraldehyde 3-phosphate <=> Glycerone phosphate (R01015, EC 5.3.1.1). Catalysed by triosephosphate isomerase (TIM): tpiA (HUO_08475).
- D-Glyceraldehyde 3-phosphate <=> 3-Phospho-D-glyceroyl phosphate. D-Glyceraldehyde 3-phosphate + Orthophosphate + NAD+ <=> 3-Phospho-D-glyceroyl phosphate + NADH + H+ (R01061, EC 1.2.1.12). Catalysed by glyceraldehyde 3-phosphate dehydrogenase (phosphorylating): HUO_08485.
- D-Ribose 5-phosphate <=> 5-Phospho-alpha-D-ribose 1-diphosphate. ATP + D-Ribose 5-phosphate <=> AMP + 5-Phospho-alpha-D-ribose 1-diphosphate (R01049, EC 2.7.6.1). Catalysed by ribose-phosphate pyrophosphokinase: HUO_01670, HUO_02120.
- D-Ribose 5-phosphate <=> D-Ribulose 5-phosphate (R01056, EC 5.3.1.6). Catalysed by ribose 5-phosphate isomerase A: HUO_09090.
- 2,3,4,5-Tetrahydrodipicolinate <=> N-Acetyl-L-2-amino-6-oxopimelate. 2,3,4,5-Tetrahydrodipicolinate + Acetyl-CoA + H2O <=> N-Acetyl-L-2-amino-6-oxopimelate + CoA (R04364, EC 2.3.1.89). Catalysed by tetrahydrodipicolinate N-acetyltransferase: HUO_07525.
- (S)-Malate <=> Fumarate. (S)-Malate <=> Fumarate + H2O (R01082, EC 4.2.1.2). Catalysed by fumarate hydratase, class II: HUO_07250.
- D-Glucose 1-phosphate <=> alpha-D-Glucose 6-phosphate (R00959, EC 5.4.2.2). Catalysed by phosphoglucomutase: HUO_08625.
- alpha-D-Glucose 6-phosphate <=> beta-D-Glucose 6-phosphate (R02739, EC 5.3.1.9). Catalysed by glucose-6-phosphate isomerase: pgi (HUO_08220).
- beta-D-Glucose 6-phosphate <=> D-Glucono-1,5-lactone 6-phosphate. beta-D-Glucose 6-phosphate + NADP+ <=> D-Glucono-1,5-lactone 6-phosphate + NADPH + H+ (R02736, EC 1.1.1.363, 1.1.1.49). Catalysed by glucose-6-phosphate 1-dehydrogenase: HUO_03105.
- D-Glucono-1,5-lactone 6-phosphate <=> 6-Phospho-D-gluconate. D-Glucono-1,5-lactone 6-phosphate + H2O <=> 6-Phospho-D-gluconate (R02035, EC 3.1.1.31). Catalysed by 6-phosphogluconolactonase: HUO_08755.
- 6-Phospho-D-gluconate <=> D-Ribulose 5-phosphate. 6-Phospho-D-gluconate + NADP+ <=> D-Ribulose 5-phosphate + CO2 + NADPH + H+ (R01528, EC 1.1.1.44). Catalysed by 6-phosphogluconate dehydrogenase: HUO_00820.
- 6-Phospho-D-gluconate <=> D-Ribulose 5-phosphate. 6-Phospho-D-gluconate + NAD+ <=> D-Ribulose 5-phosphate + CO2 + NADH + H+ (R10221, EC 1.1.1.343). Catalysed by 6-phosphogluconate dehydrogenase: HUO_00820.
- beta-D-Glucose 6-phosphate <=> D-Glucono-1,5-lactone 6-phosphate. beta-D-Glucose 6-phosphate + NAD+ <=> D-Glucono-1,5-lactone 6-phosphate + NADH + H+ (R10907, EC 1.1.1.363). Catalysed by glucose-6-phosphate 1-dehydrogenase: HUO_03105.
- alpha-D-Glucose 6-phosphate <=> beta-D-Fructose 6-phosphate (R02740, EC 5.3.1.9). Catalysed by glucose-6-phosphate isomerase: pgi.
- alpha-D-Glucose 6-phosphate <=> D-Fructose 6-phosphate (R13199, EC 5.3.1.9). Catalysed by glucose-6-phosphate isomerase: pgi.
- D-Glucose 1-phosphate <=> D-Glucose 6-phosphate (R08639, EC 5.4.2.2). Catalysed by phosphoglucomutase: HUO_08625.
- D-Gluconic acid <=> 6-Phospho-D-gluconate. ATP + D-Gluconic acid <=> ADP + 6-Phospho-D-gluconate (R01737, EC 2.7.1.12). Catalysed by gluconokinase: HUO_02775.
- D-Glucose 6-phosphate <=> D-Fructose 6-phosphate (R00771, EC 5.3.1.9). Catalysed by glucose-6-phosphate isomerase: pgi.
- Penicillin <=> Penicilloic acid. Penicillin + H2O <=> Penicilloic acid (R06363, EC 3.5.2.6). Catalysed by beta-lactamase class A: HUO_09795.
- AMP <=> ADP. ATP + AMP <=> 2 ADP (R00127, EC 2.7.4.3). Catalysed by adenylate kinase: HUO_02585.
- IMP <=> 1-(5'-Phosphoribosyl)-5-formamido-4-imidazolecarboxamide. IMP + H2O <=> 1-(5'-Phosphoribosyl)-5-formamido-4-imidazolecarboxamide (R01127, EC 3.5.4.10). Catalysed by phosphoribosylaminoimidazolecarboxamide formyltransferase / IMP cyclohydrolase: purH (HUO_04420).
- IMP <=> Xanthosine 5'-phosphate. IMP + NAD+ + H2O <=> Xanthosine 5'-phosphate + NADH + H+ (R01130, EC 1.1.1.205). Catalysed by IMP dehydrogenase: HUO_01980.
- Xanthosine 5'-phosphate <=> Xanthine. Xanthosine 5'-phosphate + Diphosphate <=> Xanthine + 5-Phospho-alpha-D-ribose 1-diphosphate (R02142, EC 2.4.2.22, 2.4.2.8). Catalysed by hypoxanthine phosphoribosyltransferase: HUO_06255, HUO_08975; xanthine phosphoribosyltransferase: HUO_02185.
- Xanthosine 5'-phosphate <=> Xanthosine. Xanthosine 5'-phosphate + H2O <=> Xanthosine + Orthophosphate (R02719, EC 3.1.3.5). Catalysed by 5'-nucleotidase: HUO_04500.
- L-Asparagine <=> L-Aspartate. ATP + L-Aspartate + Ammonia <=> AMP + Diphosphate + L-Asparagine (R00483, EC 6.3.1.1). Catalysed by aspartate--ammonia ligase: HUO_00400.
- L-Asparagine <=> L-Aspartate. L-Asparagine + H2O <=> L-Aspartate + Ammonia (R00485, EC 3.5.1.1). Catalysed by L-asparaginase: HUO_09995.
- L-Asparagine <=> L-Aspartate. ATP + L-Aspartate + L-Glutamine + H2O <=> AMP + Diphosphate + L-Asparagine + L-Glutamate (R00578, EC 6.3.5.4). Catalysed by asparagine synthase (glutamine-hydrolysing): HUO_01795.
- (S)-Lactate <=> Pyruvate. (S)-Lactate + NAD+ <=> Pyruvate + NADH + H+ (R00703, EC 1.1.1.27). Catalysed by L-lactate dehydrogenase: ldh (HUO_02330), HUO_04185, HUO_07205.
- Ethanol <=> Acetaldehyde. Ethanol + NAD+ <=> Acetaldehyde + NADH + H+ (R00754, EC 1.1.1.1). Catalysed by acetaldehyde dehydrogenase / alcohol dehydrogenase: HUO_09665.
- 5-Phosphoribosylamine <=> 5-Phospho-alpha-D-ribose 1-diphosphate. 5-Phosphoribosylamine + Diphosphate + L-Glutamate <=> L-Glutamine + 5-Phospho-alpha-D-ribose 1-diphosphate + H2O (R01072, EC 2.4.2.14). Catalysed by amidophosphoribosyltransferase: HUO_04410.
- alpha-D-Glucose <=> beta-D-Glucose (R01602, EC 5.1.3.3). Catalysed by aldose 1-epimerase: HUO_01920, HUO_04540.
- Apo-[acyl-carrier protein] <=> Acyl-carrier protein. CoA + Apo-[acyl-carrier protein] <=> Adenosine 3',5'-bisphosphate + Acyl-carrier protein (R01625, EC 2.7.8.7). Catalysed by holo-[acyl-carrier protein] synthase: HUO_02310.
- N6-Acetyl-LL-2,6-diaminoheptanedioate <=> LL-2,6-Diaminoheptanedioate. N6-Acetyl-LL-2,6-diaminoheptanedioate + H2O <=> Acetate + LL-2,6-Diaminoheptanedioate (R02733, EC 3.5.1.47). Catalysed by N-acetyldiaminopimelate deacetylase: HUO_07520.
- 5-Phosphoribosylamine <=> 5'-Phosphoribosylglycinamide. ATP + 5-Phosphoribosylamine + Glycine <=> ADP + Orthophosphate + 5'-Phosphoribosylglycinamide (R04144, EC 6.3.4.13). Catalysed by phosphoribosylamine---glycine ligase: HUO_04425.
- 5'-Phosphoribosyl-N-formylglycinamide <=> 2-(Formamido)-N1-(5'-phosphoribosyl)acetamidine. ATP + 5'-Phosphoribosyl-N-formylglycinamide + L-Glutamine + H2O <=> ADP + Orthophosphate + 2-(Formamido)-N1-(5'-phosphoribosyl)acetamidine + L-Glutamate (R04463, EC 6.3.5.3). Catalysed by phosphoribosylformylglycinamidine synthase subunit PurS: HUO_04395; phosphoribosylformylglycinamidine synthase subunit PurQ / glutaminase: HUO_04400; phosphoribosylformylglycinamidine synthase subunit PurL: HUO_04405.
- 2-(Formamido)-N1-(5'-phosphoribosyl)acetamidine <=> Aminoimidazole ribotide. ATP + 2-(Formamido)-N1-(5'-phosphoribosyl)acetamidine <=> ADP + Orthophosphate + Aminoimidazole ribotide (R04208, EC 6.3.3.1). Catalysed by phosphoribosylformylglycinamidine cyclo-ligase: HUO_04415.
- Aminoimidazole ribotide <=> 5-Carboxyamino-1-(5-phospho-D-ribosyl)imidazole. ATP + Aminoimidazole ribotide + HCO3- <=> ADP + Orthophosphate + 5-Carboxyamino-1-(5-phospho-D-ribosyl)imidazole (R07404, EC 6.3.4.18). Catalysed by 5-(carboxyamino)imidazole ribonucleotide synthase: HUO_04385.
- 5-Carboxyamino-1-(5-phospho-D-ribosyl)imidazole <=> 1-(5-Phospho-D-ribosyl)-5-amino-4-imidazolecarboxylate (R07405, EC 5.4.99.18). Catalysed by 5-(carboxyamino)imidazole ribonucleotide mutase: HUO_04380.
- 1-(5-Phospho-D-ribosyl)-5-amino-4-imidazolecarboxylate <=> 1-(5'-Phosphoribosyl)-5-amino-4-(N-succinocarboxamide)-imidazole. ATP + 1-(5-Phospho-D-ribosyl)-5-amino-4-imidazolecarboxylate + L-Aspartate <=> ADP + Orthophosphate + 1-(5'-Phosphoribosyl)-5-amino-4-(N-succinocarboxamide)-imidazole (R04591, EC 6.3.2.6). Catalysed by phosphoribosylaminoimidazole-succinocarboxamide synthase: HUO_04390.
- 1-(5'-Phosphoribosyl)-5-amino-4-(N-succinocarboxamide)-imidazole <=> 1-(5'-Phosphoribosyl)-5-amino-4-imidazolecarboxamide. 1-(5'-Phosphoribosyl)-5-amino-4-(N-succinocarboxamide)-imidazole <=> Fumarate + 1-(5'-Phosphoribosyl)-5-amino-4-imidazolecarboxamide (R04559, EC 4.3.2.2). Catalysed by adenylosuccinate lyase: HUO_00365.
- 1-(5'-Phosphoribosyl)-5-amino-4-imidazolecarboxamide <=> 1-(5'-Phosphoribosyl)-5-formamido-4-imidazolecarboxamide. 10-Formyltetrahydrofolate + 1-(5'-Phosphoribosyl)-5-amino-4-imidazolecarboxamide <=> Tetrahydrofolate + 1-(5'-Phosphoribosyl)-5-formamido-4-imidazolecarboxamide (R04560, EC 2.1.2.3). Catalysed by phosphoribosylaminoimidazolecarboxamide formyltransferase / IMP cyclohydrolase: purH.
- N6-Acetyl-LL-2,6-diaminoheptanedioate <=> N-Acetyl-L-2-amino-6-oxopimelate. N6-Acetyl-LL-2,6-diaminoheptanedioate + 2-Oxoglutarate <=> N-Acetyl-L-2-amino-6-oxopimelate + L-Glutamate (R04467, EC 2.6.1.-). Catalysed by aminotransferase: HUO_07040.
- Links Sinigrin and Sinigrin-6-phosphate. Sinigrin + Protein N(pi)-phospho-L-histidine <=> Sinigrin-6-phosphate + Protein histidine (R13791, EC 2.7.1.-). Catalysed by beta-glucoside PTS system EIICBA component: HUO_08350.
- UDP-glucose <=> D-Glucose 1-phosphate. UTP + D-Glucose 1-phosphate <=> Diphosphate + UDP-glucose (R00289, EC 2.7.7.9). Catalysed by UTP--glucose-1-phosphate uridylyltransferase: HUO_08905, HUO_10025.
- D-Fructose <=> D-Fructose 6-phosphate. ATP + D-Fructose <=> ADP + D-Fructose 6-phosphate (R00760, EC 2.7.1.4). Catalysed by fructokinase: HUO_00990.
- Sucrose <=> D-Fructose. Sucrose + H2O <=> D-Fructose + D-Glucose (R00801, EC 3.2.1.20). Catalysed by alpha-glucosidase: HUO_01730.
- Sinigrin-6-phosphate + H2O <=> Allyl isothiocyanate + Sulfate + D-Glucose 6-phosphate (R13792, EC 3.2.1.86). Catalysed by 6-phospho-beta-glucosidase: HUO_07390.

Other genes on the map:
- HUO_05135: phosphate acyltransferase [K03621; EC 2.3.1.274]

Modules complete in this genome:
- Cysteine biosynthesis, serine => cysteine (M00021)
- C10-C20 isoprenoid biosynthesis, bacteria (M00364)
